Sulfur cycle - Candidatus Methylopumilus turicensis
KEGG pathway mbac01320
Organism: Candidatus Methylopumilus turicensis (Prokaryotes > Bacteria > Betaproteobacteria > Methylopumilus)
Projected from a reference pathway through KEGG orthologs, so not all of it need apply to this organism.
Class: Pathway map

## Assimilatory sulfate reduction, sulfate => H2S (module M00176, partly present)
(1) Sulfate => Adenylyl sulfate. ATP + Sulfate <=> Diphosphate + Adenylyl sulfate (R00529, EC 2.7.7.4). Catalysed by sulfate adenylyltransferase subunit 1: cysN (BN1209_0763); sulfate adenylyltransferase subunit 2: cysD (BN1209_0764).
(2) Adenylyl sulfate => 3'-Phosphoadenylyl sulfate. ATP + Adenylyl sulfate <=> ADP + 3'-Phosphoadenylyl sulfate (R00509, EC 2.7.1.25). Catalysed by adenylylsulfate kinase: cysC (BN1209_1174).
(3) 3'-Phosphoadenylyl sulfate => Sulfite. Thioredoxin + 3'-Phosphoadenylyl sulfate <=> Thioredoxin disulfide + Sulfite + Adenosine 3',5'-bisphosphate (R02021, EC 1.8.4.8). Catalysed by phosphoadenosine phosphosulfate reductase: cysH (BN1209_0765).
(4) Sulfite => Hydrogen sulfide. Hydrogen sulfide + 3 NADP+ + 3 H2O <=> Sulfite + 3 NADPH + 3 H+ (R00858, EC 1.8.1.2). Catalysed by sulfite reductase (NADPH) hemoprotein beta-component: cysI (BN1209_0767).

## Further reactions
Thiosulfate => Sulfate. Thiosulfate + 5 H2O + 8 Ferricytochrome c <=> 2 Sulfate + 8 Ferrocytochrome c + 10 H+ (R10151). Catalysed by sulfur-oxidizing protein SoxY: BN1209_0151, BN1209_1564; sulfur-oxidizing protein SoxZ: BN1209_0152.
Hydrogen sulfide => Sulfur. Hydrogen sulfide + 2 Ferricytochrome c <=> Sulfur + 2 Ferrocytochrome c + 2 H+ (R09499, EC 1.8.2.3). Catalysed by sulfide dehydrogenase [flavocytochrome c] flavoprotein chain: fccB (BN1209_0603); cytochrome subunit of sulfide dehydrogenase: BN1209_0602.

## Modules complete in this genome
Sulfide oxidation, sulfide => sulfur (M00985)
